Valine, leucine, and isoleucine metabolism in Bacillus subtilis subsp. subtilis str. 168
Subsystem of TuH1_transposed_filled_constrained (YahyaFarooqi/AntiGEM), a genome-scale metabolic model of Bacillus subtilis subsp. subtilis str. 168. It holds 16 reactions and 15 genes.
The model file names no subsystems; reactions are grouped by the subsystem or pathway that their identifiers have in BiGG, VMH, KEGG or MetaCyc, so a group may be only a fragment of its pathway.

1. Acyl CoA dehydrogenase  isobutyryl CoA, EC 1.3.99.2
   2 Isobutyryl-CoA + O2 → 2 2-Methylprop-2-enoyl-CoA + 2 H2O  (cytosol)
   Genes: ydbM [BSU04520] or ldeJ [BSU18260] or fadE [BSU32820] Closed in the default model.

2. Acetolactate synthase, EC 2.2.1.6
   H+ + 2 Pyruvate → (S)-2-Acetolactate + CO2  (cytosol)
   Genes: (ilvB [BSU28310] and ilvH [BSU28300]) or alsS [BSU36010]

3. Ketol-acid reductoisomerase (2,3-dihydroxy-3-methylbutanoate), EC 1.1.1.86, 1.1.1.383
   (S)-2-Acetolactate + H+ + NADPH → (R)-2,3-Dihydroxy-3-methylbutanoate + NADP+  (cytosol)
   Genes: ilvC [BSU28290]

4. Dihydroxy-acid dehydratase (2,3-dihydroxy-3-methylbutanoate), EC 4.2.1.9
   (R)-2,3-Dihydroxy-3-methylbutanoate → 3-Methyl-2-oxobutanoate + H2O  (cytosol)
   Genes: ilvD [BSU21870]

5. 2-isopropylmalate synthase, EC 2.3.3.13
   3-Methyl-2-oxobutanoate + Acetyl-CoA + H2O → 3-Carboxy-3-hydroxy-4-methylpentanoate + CoA + H+  (cytosol)
   Genes: leuA [BSU28280]

6. 2-isopropylmalate hydratase, EC 4.2.1.33
   3-Carboxy-3-hydroxy-4-methylpentanoate → 2-Isopropylmaleate + H2O  (cytosol)
   Genes: leuC [BSU28260] and leuD [BSU28250]

7. 3-isopropylmalate dehydratase, EC 4.2.1.33
   2-Isopropylmaleate + H2O → 3-Carboxy-2-hydroxy-4-methylpentanoate  (cytosol)
   Genes: leuC [BSU28260] and leuD [BSU28250]

8. 3-isopropylmalate dehydrogenase, EC 1.1.1.85
   3-Carboxy-2-hydroxy-4-methylpentanoate + NAD+ → 3-Carboxy-4-methyl-2-oxopentanoate + H+ + NADH  (cytosol)
   Genes: leuB [BSU28270]

9. 2-Oxo-4-methyl-3-carboxypentanoate decarboxylation, EC 1.1.1.85
   3-Carboxy-4-methyl-2-oxopentanoate + H+ → 4-Methyl-2-oxopentanoate + CO2  (cytosol)

10. Leucine transaminase, EC 2.6.1.42, 2.6.1.6, 2.6.1.67
   4-Methyl-2-oxopentanoate + L-Glutamate → 2-Oxoglutarate + L-Leucine  (cytosol)
   Genes: ilvK [BSU38550] or ilvE [BSU02390]

11. Valine transaminase, EC 2.6.1.42, 2.6.1.6
   2-Oxoglutarate + L-Valine ⇌ 3-Methyl-2-oxobutanoate + L-Glutamate  (cytosol)
   Genes: ilvK [BSU38550] or ilvE [BSU02390]

12. Valine dehydrogenase, EC 1.4.1.23, 1.4.1.9
   H2O + NAD+ + L-Valine ⇌ 3-Methyl-2-oxobutanoate + H+ + NADH + Ammonium  (cytosol)
   Genes: bcd [BSU24080]

13. Isoleucine transaminase, EC 2.6.1.42
   (S)-3-Methyl-2-oxopentanoate + L-Glutamate → 2-Oxoglutarate + L-Isoleucine  (cytosol)
   Genes: ilvE [BSU02390] or ilvK [BSU38550]

14. 2-aceto-2-hydroxybutanoate synthase, EC 2.2.1.6
   2-Oxobutanoate + H+ + Pyruvate → (S)-2-Aceto-2-hydroxybutanoate + CO2  (cytosol)
   Genes: alsS [BSU36010] or (ilvB [BSU28310] and ilvH [BSU28300])

15. Ketol-acid reductoisomerase (2-Acetolactate), EC 1.1.1.86
   (S)-2-Aceto-2-hydroxybutanoate + H+ + NADPH → (R)-2,3-Dihydroxy-3-methylpentanoate + NADP+  (cytosol)
   Genes: ilvC [BSU28290]

16. Dihydroxy-acid dehydratase (2,3-dihydroxy-3-methylpentanoate), EC 4.2.1.9
   (R)-2,3-Dihydroxy-3-methylpentanoate → (S)-3-Methyl-2-oxopentanoate + H2O  (cytosol)
   Genes: ilvD [BSU21870]